Homo sapiens (matthiaskoenig/cy3sbml): genome-scale metabolic model of Homo sapiens
File iAB_RBC_283.xml in the GitHub repository matthiaskoenig/cy3sbml.
This is a metabolism model of Homo sapiens in SBML format.
Redistribution and use of any part of this model from BiGG Database, with or without modification, are permitted provided that the following conditions are met: Redistributions of this SBML file must retain the above copyright notice, this list of conditions and the following disclaimer. Redistributions in a different form must reproduce the above copyright notice, this list of conditions and the following disclaimer in the documentation and/or other materials provided with the distribution. This model is distributed in the hope that it will be useful, but WITHOUT ANY WARRANTY; without even the implied warranty of MERCHANTABILITY or FITNESS FOR A PARTICULAR PURPOSE.
Redistributions of this SBML file must retain the above copyright notice, this list of conditions and the following disclaimer.
Redistributions in a different form must reproduce the above copyright notice, this list of conditions and the following disclaimer in the documentation and/or other materials provided with the distribution.
For specific licensing terms about this particular model and regulations of commercial use, see this model in BiGG database.

The model has 469 reactions, 342 metabolites and 347 genes. Metabolites by compartment: cytosol 266, extracellular 76.
The model file names no subsystems; reactions are grouped by the subsystem or pathway that their identifiers have in BiGG, VMH, KEGG or MetaCyc, so a group may be only a fragment of its pathway.

Subsystems (reactions, genes):
- Exchange and demand reactions: 99, 0
- Transport, extracellular: 70, 44
- Expanded Glycerophospholipid metabolism: 30, 7
- Glycerophospholipid metabolism: 28, 45
- Inositol phosphate metabolism: 24, 8
- Nucleotide Salvage Pathway: 23, 60
- Cofactor and Prosthetic Group Biosynthesis: 23, 21
- Expanded Phospholipid metabolism: 18, 8
- Alternate Carbon Metabolism: 16, 31
- Glycolysis / Gluconeogenesis: 13, 29
- Diacylglycerol Synthesis: 12, 12
- Pentose phosphate pathway: 8, 8
- Arginine and proline metabolism: 7, 5
- NAD Metabolism: 7, 4
- Pentose and glucuronate interconversions: 6, 2
- Carnitine shuttle: 5, 2
- Reactions with no subsystem: 5, 14
- Purine and Pyrimidine Biosynthesis: 5, 6
- Expanded DAG metabolism: 5, 4
- Aminosugar metabolism: 4, 11
- Transport: 4, 0
- Fatty acid activation: 4, 1
- Fructose and mannose metabolism: 4, 12
- Methionine Metabolism: 3, 4
- Heme Degradation: 3, 5
- Tyrosine metabolism: 3, 3
- Citric Acid Cycle: 3, 3
- Transport of unknown mechanism: 3, 0
- Cell Envelope Biosynthesis: 3, 4
- Glutathione metabolism: 3, 11
- Methylglyoxal Metabolism: 3, 2
- Thiamine metabolism: 3, 2
- Riboflavin metabolism: 2, 4
- Nucleotides: 2, 4
- Methionine Salvage: 2, 2
- Urea cycle/amino group metabolism: 2, 2
- Galactose metabolism: 2, 6
- Anaplerotic Reactions: 2, 5
- Murein Recycling: 1, 1
- ROS Detoxification: 1, 1
- ': 1, 0
- Glutamate metabolism: 1, 1
- Ascorbate and aldarate metabolism: 1, 0
- Butanoate metabolism: 1, 3
- EICOSANOID METABOLISM: 1, 1
- Tyrosine, Tryptophan, and Phenylalanine Metabolism: 1, 1
- Histidine metabolism: 1, 3
- Vitamin B6 metabolism: 1, 1